Organism: Rattus norvegicus
Category: Metabolic

## Summary
A triglyceride (TG, triacylglycerol, TAG, or triacylglyceride) is an ester derived from glycerol and three fatty acids. Triglycerides are the main constituents of body fat in humans and other animals, as well as vegetable fat. They are also present in the blood to enable the bidirectional transference of adipose fat and blood glucose from the liver, and are a major component of human skin oils (Wikipedia). De novo biosynthesis of triglycerides is also known as the phosphatidic acid pathway, and it is mainly associated with the liver and adipose tissue. All membrane-localized enzymes are coloured dark green in the image. First, dihydroxyacetone phosphate (or glycerone phosphate) from glycolysis is used by the cytosolic enzyme glycerol-3-phosphate dehydrogenase [NAD(+)] to synthesize sn-glycerol 3-phosphate. Second, the mitochondrial outer membrane enzyme glycerol-3-phosphate acyltransferase esterifies an acyl-group to the sn-1 position of sn-glycerol 3-phosphate to form 1-acyl-sn-glycerol 3-phosphate (lysophosphatidic acid or LPA). The next three steps are localized to the endoplasmic reticulum membrane. The enzyme 1-acyl-sn-glycerol-3-phosphate acyltransferase converts LPA into phosphatidic acid (1,2-diacyl-sn-glycerol 3-phosphate) by esterifying an acyl-group to the sn-2 position of the glycerol backbone. Next, magnesium-dependent phosphatidate phosphatase catalyzes the conversion of phosphatidic acid into diacylglycerol. Last, the enzyme diacylglycerol O-acyltransferase synthesizes triacylglycerol from diacylglycerol and a fatty acyl-CoA.

## Proteins
Glycerol-3-phosphate dehydrogenase [NAD(+)] (Gpd1l, D3ZAP9); Glycerol-3-phosphate acyltransferase 2, mitochondrial (Gpat2, D3ZI76); 1-acylglycerol-3-phosphate O-acyltransferase 1; Lipin 2; Diacylglycerol O-acyltransferase 1 (Dgat1, Q9ERM3)

## Metabolites
Adrenoyl-CoA; Coenzyme A; DG(20:1(11Z)/22:4(7Z,10Z,13Z,16Z)/0:0); Dihydroxyacetone phosphate; Glycerol 3-phosphate; Gondoyl-CoA; Hydrogen Ion; LPA(20:1(11Z)/0:0); NAD; NADH; Nervonoyl-CoA; PA(20:1(11Z)/22:4(7Z,10Z,13Z,16Z)); Phosphate; TG(20:1(11Z)/22:4(7Z,10Z,13Z,16Z)/24:1(15Z)); Water

## Reactions
1. NADH + Dihydroxyacetone phosphate + Hydrogen Ion => NAD + Glycerol 3-phosphate; catalysed by Glycerol-3-phosphate dehydrogenase [NAD(+)], cytoplasmic (Gpd1l)
2. Gondoyl-CoA + Glycerol 3-phosphate => Coenzyme A + LPA(20:1(11Z)/0:0); catalysed by Glycerol-3-phosphate acyltransferase 2, mitochondrial (Gpat2)
3. Transport: LPA(20:1(11Z)/0:0) [Mitochondrial Outer Membrane] => LPA(20:1(11Z)/0:0) [Endoplasmic Reticulum Membrane]
4. LPA(20:1(11Z)/0:0) + Adrenoyl-CoA => Coenzyme A + PA(20:1(11Z)/22:4(7Z,10Z,13Z,16Z)); catalysed by 1-acylglycerol-3-phosphate O-acyltransferase 1
5. Water + PA(20:1(11Z)/22:4(7Z,10Z,13Z,16Z)) => Phosphate + DG(20:1(11Z)/22:4(7Z,10Z,13Z,16Z)/0:0); catalysed by Lipin 2
6. Nervonoyl-CoA + DG(20:1(11Z)/22:4(7Z,10Z,13Z,16Z)/0:0) => Coenzyme A + TG(20:1(11Z)/22:4(7Z,10Z,13Z,16Z)/24:1(15Z)); catalysed by Diacylglycerol O-acyltransferase (Dgat1)

## Linked pathways
Glycolysis via Dihydroxyacetone phosphate

Pathway: De Novo Triacylglycerol Biosynthesis TG(20:1(11Z)/22:4(7Z,10Z,13Z,16Z)/24:1(15Z)) (SMP0091729, PW092750)